Lightreactions in an organism or community that the file does not name
Subsystem of Model Exported from COBRA Toolbox (emilpaulitz/PCM), a genome-scale metabolic model of an organism or community that the file does not name. It holds 7 reactions and 71 genes.

1. ATP phosphohydrolase, EC 3.6.1.5, 3.6.1.8, 3.6.1.15, 3.6.1.-, 7.1.2.2
   H2O, water + Adenosine 5-triphosphate → Adenosine 5-diphosphate + Orthophosphate + H+, proton  (chloroplast)
   Genes: lcl_NC_048448.1_prot_XP_034675942.1_1720 and (lcl_NC_048434.1_prot_XP_034683052.1_1728 or lcl_NC_048448.1_prot_XP_034675942.1_1720)

2. ATPase_h, EC 3.6.3.14
   Adenosine 5-diphosphate [chloroplast] + Orthophosphate [chloroplast] + 4 H+, proton [thylakoidLumen] ⇌ H2O, water [chloroplast] + Adenosine 5-triphosphate [chloroplast] + 3 H+, proton [chloroplast]
   Genes: (atpA_GeneID:38346140_ATP_synthase_CF1_alpha_subunit or lcl_NC_048443.1_prot_XP_034704261.1_2212) and atpF_GeneID:38346141_ATP_synthase_CF0_B_subunit and atpH_GeneID:38346142_ATP_synthase_CF0_C_subunit and atpI_GeneID:38346143_ATP_synthase_CF0_A_subunit and atpE_GeneID:38346175_ATP_synthase_CF1_epsilon_subunit and atpB_GeneID:38346176_ATP_synthase_CF1_beta_subunit

3. photosystem II, EC 1.10.3.9
   2 H2O, water [chloroplast] + 4 H+, proton [chloroplast] + 4 Photon [chloroplast] + 2 Plastoquinone-9 [chloroplast] → O2, oxygen [chloroplast] + 2 Plastoquinol-9 [chloroplast] + 4 H+, proton [thylakoidLumen]
   Genes: ((lcl_NC_048436.1_prot_XP_034687066.1_637 or lcl_NC_048448.1_prot_XP_034676754.1_2020 or psbA_GeneID:38346130_photosystem_II_protein_D1) and psbK_GeneID:38346135_photosystem_II_protein_K and psbI_GeneID:38346136_photosystem_II_protein_I and psbM_GeneID:38346150_photosystem_II_protein_M and psbD_GeneID:38346155_photosystem_II_protein_D2 and psbC_GeneID:38346156_photosystem_II_44_kDa_protein and psbZ_GeneID:38346158_photosystem_II_protein_Z and psbJ_GeneID:38346183_photosystem_II_protein_J and psbL_GeneID:38346184_photosystem_II_protein_L and psbF_GeneID:38346185_photosystem_II_protein_VI and psbE_GeneID:38346186_photosystem_II_protein_V and psbB_GeneID:38346197_photosystem_II_47_kDa_protein and psbT_GeneID:38346198_photosystem_II_protein_T and psbN_GeneID:38346199_photosystem_II_protein_N and psbH_GeneID:38346200_photosystem_II_protein_H and At1g06680 and At1g44575 and At1g67740 and At1g79040 and At2g06520 and At2g30570 and At3g21055 and At3g50820 and At4g05180) or ((lcl_NC_048436.1_prot_XP_034687066.1_637 or lcl_NC_048448.1_prot_XP_034676754.1_2020 or psbA_GeneID:38346130_photosystem_II_protein_D1) and psbK_GeneID:38346135_photosystem_II_protein_K and psbI_GeneID:38346136_photosystem_II_protein_I and psbM_GeneID:38346150_photosystem_II_protein_M and psbD_GeneID:38346155_photosystem_II_protein_D2 and psbC_GeneID:38346156_photosystem_II_44_kDa_protein and psbZ_GeneID:38346158_photosystem_II_protein_Z and psbJ_GeneID:38346183_photosystem_II_protein_J and psbL_GeneID:38346184_photosystem_II_protein_L and psbF_GeneID:38346185_photosystem_II_protein_VI and psbE_GeneID:38346186_photosystem_II_protein_V and psbB_GeneID:38346197_photosystem_II_47_kDa_protein and psbT_GeneID:38346198_photosystem_II_protein_T and psbN_GeneID:38346199_photosystem_II_protein_N and psbH_GeneID:38346200_photosystem_II_protein_H and At1g06680 and At1g44575 and At1g67740 and At1g79040 and At2g06520 and At2g30570 and At3g21055 and At3g50820 and At4g21280) or ((lcl_NC_048436.1_prot_XP_034687066.1_637 or lcl_NC_048448.1_prot_XP_034676754.1_2020 or psbA_GeneID:38346130_photosystem_II_protein_D1) and psbK_GeneID:38346135_photosystem_II_protein_K and psbI_GeneID:38346136_photosystem_II_protein_I and psbM_GeneID:38346150_photosystem_II_protein_M and psbD_GeneID:38346155_photosystem_II_protein_D2 and psbC_GeneID:38346156_photosystem_II_44_kDa_protein and psbZ_GeneID:38346158_photosystem_II_protein_Z and psbJ_GeneID:38346183_photosystem_II_protein_J and psbL_GeneID:38346184_photosystem_II_protein_L and psbF_GeneID:38346185_photosystem_II_protein_VI and psbE_GeneID:38346186_photosystem_II_protein_V and psbB_GeneID:38346197_photosystem_II_47_kDa_protein and psbT_GeneID:38346198_photosystem_II_protein_T and psbN_GeneID:38346199_photosystem_II_protein_N and psbH_GeneID:38346200_photosystem_II_protein_H and At1g06680 and At1g44575 and At1g67740 and At1g79040 and At2g06520 and At2g30570 and At3g21055 and At4g05180 and lcl_NC_048437.1_prot_XP_034690277.1_1165) or ((lcl_NC_048436.1_prot_XP_034687066.1_637 or lcl_NC_048448.1_prot_XP_034676754.1_2020 or psbA_GeneID:38346130_photosystem_II_protein_D1) and psbK_GeneID:38346135_photosystem_II_protein_K and psbI_GeneID:38346136_photosystem_II_protein_I and psbM_GeneID:38346150_photosystem_II_protein_M and psbD_GeneID:38346155_photosystem_II_protein_D2 and psbC_GeneID:38346156_photosystem_II_44_kDa_protein and psbZ_GeneID:38346158_photosystem_II_protein_Z and psbJ_GeneID:38346183_photosystem_II_protein_J and psbL_GeneID:38346184_photosystem_II_protein_L and psbF_GeneID:38346185_photosystem_II_protein_VI and psbE_GeneID:38346186_photosystem_II_protein_V and psbB_GeneID:38346197_photosystem_II_47_kDa_protein and psbT_GeneID:38346198_photosystem_II_protein_T and psbN_GeneID:38346199_photosystem_II_protein_N and psbH_GeneID:38346200_photosystem_II_protein_H and At1g06680 and At1g44575 and At1g67740 and At1g79040 and At2g06520 and At2g30570 and At3g21055 and At4g21280 and lcl_NC_048437.1_prot_XP_034690277.1_1165)

4. Plastoquinol:oxidized-plastocyanin oxidoreductase, EC 7.1.1.6
   2 H+, proton [chloroplast] + 2 Oxidized plastocyanin [chloroplast] + Plastoquinol-9 [chloroplast] → 2 Reduced plastocyanin [chloroplast] + Plastoquinone-9 [chloroplast] + 4 H+, proton [thylakoidLumen]

5. photosystem I, EC 1.97.1.12
   Oxidized ferredoxin + Photon + Reduced plastocyanin → Reduced ferredoxin + Oxidized plastocyanin  (chloroplast)
   Genes: ((lcl_NC_048439.1_prot_XP_034695620.1_951 or psaB_GeneID:38346162_photosystem_I_P700_apoprotein_A2) and psaA_GeneID:38346163_photosystem_I_P700_apoprotein_A1 and psaI_GeneID:38346179_photosystem_I_subunit_VIII and psaJ_GeneID:38346191_photosystem_I_subunit_IX and psaC_GeneID:38346231_photosystem_I_subunit_VII and lcl_NC_048435.1_prot_XP_034684668.1_678 and At1g08380 and lcl_NC_048440.1_prot_XP_034697486.1_495 and At1g31330 and At1g52230 and At1g55670 and At2g20260 and At2g46820 and At4g12800 and At5g64040) or ((lcl_NC_048439.1_prot_XP_034695620.1_951 or psaB_GeneID:38346162_photosystem_I_P700_apoprotein_A2) and psaA_GeneID:38346163_photosystem_I_P700_apoprotein_A1 and psaI_GeneID:38346179_photosystem_I_subunit_VIII and psaJ_GeneID:38346191_photosystem_I_subunit_IX and psaC_GeneID:38346231_photosystem_I_subunit_VII and lcl_NC_048435.1_prot_XP_034684668.1_678 and At1g08380 and lcl_NC_048440.1_prot_XP_034697486.1_495 and At1g31330 and At1g55670 and At2g20260 and At2g46820 and At3g16140 and At4g12800 and At5g64040) or ((lcl_NC_048439.1_prot_XP_034695620.1_951 or psaB_GeneID:38346162_photosystem_I_P700_apoprotein_A2) and psaA_GeneID:38346163_photosystem_I_P700_apoprotein_A1 and psaI_GeneID:38346179_photosystem_I_subunit_VIII and psaJ_GeneID:38346191_photosystem_I_subunit_IX and psaC_GeneID:38346231_photosystem_I_subunit_VII and lcl_NC_048435.1_prot_XP_034684668.1_678 and At1g08380 and lcl_NC_048440.1_prot_XP_034697486.1_495 and At1g31330 and At1g52230 and At1g55670 and At2g46820 and At4g12800 and At4g28750 and At5g64040) or ((lcl_NC_048439.1_prot_XP_034695620.1_951 or psaB_GeneID:38346162_photosystem_I_P700_apoprotein_A2) and psaA_GeneID:38346163_photosystem_I_P700_apoprotein_A1 and psaI_GeneID:38346179_photosystem_I_subunit_VIII and psaJ_GeneID:38346191_photosystem_I_subunit_IX and psaC_GeneID:38346231_photosystem_I_subunit_VII and At1g08380 and lcl_NC_048440.1_prot_XP_034697486.1_495 and At1g31330 and At1g52230 and At1g55670 and At2g20260 and At2g46820 and lcl_NC_048435.1_prot_XP_034684668.1_678 and At4g12800 and At5g64040) or ((lcl_NC_048439.1_prot_XP_034695620.1_951 or psaB_GeneID:38346162_photosystem_I_P700_apoprotein_A2) and psaA_GeneID:38346163_photosystem_I_P700_apoprotein_A1 and psaI_GeneID:38346179_photosystem_I_subunit_VIII and psaJ_GeneID:38346191_photosystem_I_subunit_IX and psaC_GeneID:38346231_photosystem_I_subunit_VII and lcl_NC_048435.1_prot_XP_034684668.1_678 and At1g08380 and lcl_NC_048440.1_prot_XP_034697486.1_495 and At1g31330 and At1g55670 and At2g46820 and At3g16140 and At4g12800 and At4g28750 and At5g64040) or ((lcl_NC_048439.1_prot_XP_034695620.1_951 or psaB_GeneID:38346162_photosystem_I_P700_apoprotein_A2) and psaA_GeneID:38346163_photosystem_I_P700_apoprotein_A1 and psaI_GeneID:38346179_photosystem_I_subunit_VIII and psaJ_GeneID:38346191_photosystem_I_subunit_IX and psaC_GeneID:38346231_photosystem_I_subunit_VII and At1g08380 and lcl_NC_048440.1_prot_XP_034697486.1_495 and At1g31330 and At1g55670 and At2g20260 and At2g46820 and At3g16140 and lcl_NC_048435.1_prot_XP_034684668.1_678 and At4g12800 and At5g64040) or ((lcl_NC_048439.1_prot_XP_034695620.1_951 or psaB_GeneID:38346162_photosystem_I_P700_apoprotein_A2) and psaA_GeneID:38346163_photosystem_I_P700_apoprotein_A1 and psaI_GeneID:38346179_photosystem_I_subunit_VIII and psaJ_GeneID:38346191_photosystem_I_subunit_IX and psaC_GeneID:38346231_photosystem_I_subunit_VII and At1g08380 and lcl_NC_048440.1_prot_XP_034697486.1_495 and At1g31330 and At1g52230 and At1g55670 and At2g46820 and lcl_NC_048435.1_prot_XP_034684668.1_678 and At4g12800 and At4g28750 and At5g64040) or ((lcl_NC_048439.1_prot_XP_034695620.1_951 or psaB_GeneID:38346162_photosystem_I_P700_apoprotein_A2) and psaA_GeneID:38346163_photosystem_I_P700_apoprotein_A1 and psaI_GeneID:38346179_photosystem_I_subunit_VIII and psaJ_GeneID:38346191_photosystem_I_subunit_IX and psaC_GeneID:38346231_photosystem_I_subunit_VII and At1g08380 and lcl_NC_048440.1_prot_XP_034697486.1_495 and At1g31330 and At1g55670 and At2g46820 and At3g16140 and lcl_NC_048435.1_prot_XP_034684668.1_678 and At4g12800 and At4g28750 and At5g64040)

6. Ferredoxin:NADP+ oxidoreductase, EC 1.18.1.2
   Nicotinamide adenine dinucleotide phosphate + H+, proton + 2 Reduced ferredoxin ⇌ Nicotinamide adenine dinucleotide phosphate - reduced + 2 Oxidized ferredoxin  (chloroplast)
   Genes: lcl_NC_048448.1_prot_XP_034675942.1_1720 and (lcl_NC_048434.1_prot_XP_034683052.1_1728 or lcl_NC_048448.1_prot_XP_034675942.1_1720)

7. ferredoxin---quinone oxidoreductase (H+-translocating); NDH-1L complex; 7.1.1.10, EC 7.1.1.-
   6 H+, proton [chloroplast] + 2 Reduced ferredoxin [chloroplast] + Plastoquinone-9 [chloroplast] → 2 Oxidized ferredoxin [chloroplast] + Plastoquinol-9 [chloroplast] + 4 H+, proton [thylakoidLumen]
   Genes: lcl_NC_048431.1_prot_XP_034685529.1_132 or lcl_NC_048446.1_prot_XP_034710863.1_214 or lcl_NC_048446.1_prot_XP_034711086.1_211 or lcl_NC_048446.1_prot_XP_034711087.1_212 or lcl_NC_048446.1_prot_XP_034711088.1_213 or ndhA_GeneID:38346235_NADH_dehydrogenase_subunit_1 or ndhB_GeneID:38346218_NADH_dehydrogenase_subunit_2 or ndhB_GeneID:38346245_NADH_dehydrogenase_subunit_2 or ndhC_GeneID:38346172_NADH_dehydrogenase_subunit_3 or ndhD_GeneID:38346230_NADH_dehydrogenase_subunit_4 or ndhE_GeneID:38346232_NADH_dehydrogenase_subunit_4L or ndhG_GeneID:38346233_NADH_dehydrogenase_subunit_6 or ndhH_GeneID:38346236_NADH_dehydrogenase_subunit_7 or ndhI_GeneID:38346234_NADH_dehydrogenase_subunit_I or ndhJ_GeneID:38346170_NADH_dehydrogenase_subunit_J or ndhK_GeneID:38346171_NADH_dehydrogenase_subunit_K